Th1_SpecificModel_matlab (HelikarLab/COMO): Aminosugar metabolism
Organism: Homo sapiens
14 reactions and 14 genes.

reaction | equation | compartment | EC | gene rule | PMID
N-acetylgalactosamine kinase | N-Acetyl-D-Galactosamine + ATP -> N-Acetyl-D-Galactosamine 1-Phosphate + ADP + H+ | cytoplasm | 2.7.1.157, 2.7.1.162 | - | -
UDP-N-acetylgalactosamine diphosphorylase | N-Acetyl-D-Galactosamine 1-Phosphate + H+ + Uridine-5'-TrIphosphate -> Diphosphate + Uridine-5'-Diphosphate-N-Acetyl-D-Galactosamine | cytoplasm | 2.7.7.83 | - | -
N-acetylgalactosamine kinase (ITP) | N-Acetyl-D-Galactosamine + Iinosine-5'-Triphosphate -> N-Acetyl-D-Galactosamine 1-Phosphate + H+ + Inosine-5'-Diphosphate | cytoplasm | - | - | -
N-acetylglucosamine kinase | N-Acetyl-D-Glucosamine + ATP -> N-Acetyl-D-Glucosamine 6-Phosphate + ADP + H+ | cytoplasm | 2.7.1.59 | NAGK | -
Phosphoacetylglucosamine mutase | N-Acetyl-D-Glucosamine 6-Phosphate <-> N-Acetyl-D-Glucosamine 1-Phosphate | cytoplasm | 5.4.2.3 | PGM3 | -
UDP-N-acetylglucosamine diphosphorylase | N-Acetyl-D-Glucosamine 1-Phosphate + H+ + Uridine-5'-TrIphosphate -> Diphosphate + Uridine-5'-Diphosphate-N-Acetyl-Alpha-D-Glucosamine | cytoplasm | 2.7.7.23 | UAP1 or UAP1L1 | -
N-Acetylneuraminate 9-phosphate phosphohydrolase | N-Acetylneuraminate 9-Phosphate + H2O -> N-Acetylneuraminate + Orthophosphate | cytoplasm | 3.1.3.29 | NANP or ACP5 or ACP6 | -
ACNMLr | N-Acetylneuraminate <-> N-Acetyl-D-Mannosamine + Pyruvate | cytoplasm | 4.1.3.3 | - | -
Glutamine-fructose-6-phosphate transaminase | D-Fructose 6-Phosphate + L-Glutamine -> D-Glucosamine-6-Phosphate + L-Glutamate | cytoplasm | 2.6.1.16 | GFPT1 or GFPT2 | -
Hexokinase (D-glucosamine:ATP) | ATP + D-Glucosamine -> ADP + D-Glucosamine-6-Phosphate + H+ | cytoplasm | 2.7.1.1 | GCK or HK2 or HK1 or HKDC1 or HK3 | -
2-keto-3deoxy-D-glycero-D-galactononic acid phosphohydrolase | H2O + 2-Keto-3-Deoxy-D-Glycero-D-Galactononic Acid 9-Phosphate -> 2-Keto-3-Deoxy-D-Glycero-D-Galactononic Acid + Orthophosphate | cytoplasm | - | - | -
Glycolysis / Glyconeogenesis EC:2.7.1.1 | D-Glucosamine + Iinosine-5'-Triphosphate -> D-Glucosamine-6-Phosphate + H+ + Inosine-5'-Diphosphate | cytoplasm | 2.7.1.1 | HK1 or HK2 or HK3 | -
Glycolysis / Glyconeogenesis EC:2.7.1.1 | Deoxyadenosine Triphosphate + D-Glucosamine -> Deoxyadenosine Diphosphate + D-Glucosamine-6-Phosphate + H+ | cytoplasm | 2.7.1.1 | HK1 or HK2 or HK3 | -
Transport reaction | Chitobiose [extracellular] -> Chitobiose [lysosome] | several | - | - | -

Genes: NAGK, PGM3, NANP, ACP5, ACP6, GFPT1, GFPT2, GCK, HK2, HK1, HKDC1, HK3, UAP1, UAP1L1